Tropane, piperidine and pyridine alkaloid biosynthesis in Saccharomyces cerevisiae
Subsystem of Lu2019 - Genome scale metabolic model for Saccharomyces cerevisiae - yeastGEM8.5.0 (BioModels BIOMD0000001063), a genome-scale metabolic model of Saccharomyces cerevisiae. It holds 2 reactions and 2 genes.
The model assigns no subsystems; reactions are grouped by the KEGG pathway of their KEGG reaction, so a group may be only a fragment of its pathway.

reaction | equation | compartment | EC | gene rule | PMID
r_0851: phenylalanine transaminase | 2-oxoglutarate + L-phenylalanine <-> keto-phenylpyruvate + L-glutamate | cytoplasm | 2.6.1.39, 2.6.1.57 | ARO8 | 9491082, 9491083
r_2117: phenylalanine transaminase | L-phenylalanine + pyruvate <-> keto-phenylpyruvate + L-alanine | cytoplasm | 2.6.1.58, 2.6.1.7 | ARO9 | 9491082, 9491083